Membrane Lipid Metabolism in Klebsiella pneumoniae strain iKP_SP1188
Subsystem of iYL1228 strain model iKP_SP1188, a genome-scale metabolic model of Klebsiella pneumoniae strain iKP_SP1188. It holds 41 reactions and 16 genes.

- FAD + Stearoyl-CoA (n-C18:0CoA) <=> FADH2 + Trans-Octadec-2-enoyl-CoA in the cytosol. Acyl-CoA dehydrogenase (octadecanoyl-CoA), encoded by KPSP_04419.
- (S)-3-Hydroxyoctadecanoyl-CoA <=> H2O + Trans-Octadec-2-enoyl-CoA in the cytosol. 3-hydroxyacyl-CoA dehydratase (3-hydroxyoctadecanoyl-CoA) (EC 4.2.1.134, 4.2.1.17), encoded by KPSP_03945 or KPSP_00672.
- (S)-3-Hydroxybutanoyl-CoA <=> Crotonoyl-CoA + H2O in the cytosol. 3-hydroxyacyl-CoA dehydratase (3-hydroxybutanoyl-CoA) (EC 4.2.1.150, 4.2.1.17, 4.2.1.55), encoded by KPSP_00672 or KPSP_03945.
- Butanoyl-CoA + FAD <=> Crotonoyl-CoA + FADH2 in the cytosol. Acyl-CoA dehydrogenase (butanoyl-CoA) (EC 1.3.3.6, 1.3.8.1, 1.3.8.7), encoded by KPSP_04419.
- (S)-3-Hydroxyhexanoyl-CoA <=> H2O + Trans-Hex-2-enoyl-CoA in the cytosol. 3-hydroxyacyl-CoA dehydratase (3-hydroxyhexanoyl-CoA) (EC 4.2.1.17, 4.2.1.74), encoded by KPSP_00672 or KPSP_03945.
- FAD + Hexanoyl-CoA (n-C6:0CoA) <=> FADH2 + Trans-Hex-2-enoyl-CoA in the cytosol. Acyl-CoA dehydrogenase (hexanoyl-CoA) (EC 1.3.99.3), encoded by KPSP_04419.
- (S)-3-Hydroxyoctanoyl-CoA <=> H2O + Trans-Oct-2-enoyl-CoA in the cytosol. 3-hydroxyacyl-CoA dehydratase (3-hydroxyoctanoyl-CoA) (EC 4.2.1.17, 4.2.1.74), encoded by KPSP_00672 or KPSP_03945.
- FAD + Octanoyl-CoA (n-C8:0CoA) <=> FADH2 + Trans-Oct-2-enoyl-CoA in the cytosol. Acyl-CoA dehydrogenase (octanoyl-CoA) (EC 1.3.3.6, 1.3.8.7, 1.3.8.8), encoded by KPSP_04419.
- (S)-3-Hydroxydecanoyl-CoA <=> Trans-Dec-2-enoyl-CoA + H2O in the cytosol. 3-hydroxyacyl-CoA dehydratase (3-hydroxydecanoyl-CoA) (EC 4.2.1.17, 4.2.1.74), encoded by KPSP_03945 or KPSP_00672.
- Decanoyl-CoA (n-C10:0CoA) + FAD <=> Trans-Dec-2-enoyl-CoA + FADH2 in the cytosol. Acyl-CoA dehydrogenase (decanoyl-CoA) (EC 1.3.99.3), encoded by KPSP_04419.
- (S)-3-Hydroxydodecanoyl-CoA <=> Trans-Dodec-2-enoyl-CoA + H2O in the cytosol. 3-hydroxyacyl-CoA dehydratase (3-hydroxydodecanoyl-CoA) (EC 4.2.1.17, 4.2.1.74), encoded by KPSP_03945 or KPSP_00672.
- Dodecanoyl-CoA (n-C12:0CoA) + FAD <=> Trans-Dodec-2-enoyl-CoA + FADH2 in the cytosol. Acyl-CoA dehydrogenase (dodecanoyl-CoA) (EC 1.3.3.6, 1.3.8.7, 1.3.8.8), encoded by KPSP_04419.
- (S)-3-Hydroxytetradecanoyl-CoA <=> H2O + Trans-Tetradec-2-enoyl-CoA in the cytosol. 3-hydroxyacyl-CoA dehydratase (3-hydroxytetradecanoyl-CoA) (EC 4.2.1.17, 4.2.1.74), encoded by KPSP_03945 or KPSP_00672.
- FAD + Tetradecanoyl-CoA (n-C14:0CoA) <=> FADH2 + Trans-Tetradec-2-enoyl-CoA in the cytosol. Acyl-CoA dehydrogenase (tetradecanoyl-CoA) (EC 1.3.3.6, 1.3.8.7, 1.3.8.8), encoded by KPSP_04419.
- (S)-3-Hydroxyhexadecanoyl-CoA <=> H2O + Trans-Hexadec-2-enoyl-CoA in the cytosol. 3-hydroxyacyl-CoA dehydratase (3-hydroxyhexadecanoyl-CoA) (EC 4.2.1.17, 4.2.1.74), encoded by KPSP_03945 or KPSP_00672.
- FAD + Palmitoyl-CoA (n-C16:0CoA) <=> FADH2 + Trans-Hexadec-2-enoyl-CoA in the cytosol. Acyl-CoA dehydrogenase (hexadecanoyl-CoA) (EC 1.3.3.6, 1.3.8.7, 1.3.8.8), encoded by KPSP_04419.
- (S)-3-Hydroxybutanoyl-CoA + NAD+ => Acetoacetyl-CoA + H+ + NADH in the cytosol. 3-hydroxyacyl-CoA dehydrogenase (acetoacetyl-CoA) (EC 1.1.1.35), encoded by KPSP_00672 or KPSP_03945.
- Acetoacetyl-CoA + CoA => 2 Acetyl-CoA in the cytosol. 3-ketoacyl-CoA thiolase (EC 2.3.1.9), encoded by KPSP_00671 or KPSP_03944.
- Acetyl-CoA + ATP C10H12N5O13P3 + Bicarbonate => ADP C10H12N5O10P2 + H+ + Malonyl CoA C24H33N7O19P3S + Phosphate in the cytosol. Acetyl-CoA carboxylase (EC 6.4.1.2), encoded by KPSP_00689 and KPSP_02247 and KPSP_02602 and KPSP_02248.
- Acyl carrier protein + Malonyl CoA C24H33N7O19P3S <=> CoA + Malonyl-[acyl-carrier protein] in the cytosol. Malonyl-CoA-ACP transacylase (EC 2.3.1.-, 2.3.1.0, 2.3.1.39), encoded by KPSP_03414 and KPSP_03412.
- Acetyl-ACP + H+ + Malonyl-[acyl-carrier protein] => Acyl carrier protein + Acetoacetyl-ACP + CO2 in the cytosol. Beta-ketoacyl-ACP synthase (EC 2.3.1.-, 2.3.1.179, 2.3.1.180), encoded by KPSP_03415 or KPSP_00682.
- Acyl carrier protein + Acetyl-CoA <=> Acetyl-ACP + CoA in the cytosol. Acetyl-CoA ACP transacylase (EC 2.3.1.-, 2.3.1.179, 2.3.1.180), encoded by KPSP_03414 and KPSP_03411.
- Acetyl-CoA + H+ + Malonyl-[acyl-carrier protein] => Acetoacetyl-ACP + CO2 + CoA in the cytosol. Beta-ketoacyl-ACP synthase (2) (EC 2.3.1.180), encoded by KPSP_03411.
- H+ + Malonyl-[acyl-carrier protein] => Acetyl-ACP + CO2 in the cytosol. Malonyl-ACP decarboxylase (EC 2.3.1, 4.1.1.87), encoded by KPSP_00682 or (KPSP_04535 and KPSP_04536).
- (S)-3-Hydroxyhexanoyl-CoA + NAD+ => 3-Oxohexanoyl-CoA + H+ + NADH in the cytosol. 3-hydroxyacyl-CoA dehydrogenase (3-oxohexanoyl-CoA) (EC 1.1.1.211, 1.1.1.35), encoded by KPSP_00672 or KPSP_03945.
- 3-Oxohexanoyl-CoA + CoA => Acetyl-CoA + Butanoyl-CoA in the cytosol. Acetyl-CoA C-acyltransferase (butanoyl-CoA) (r) (EC 2.3.1.16, 2.3.1.9), encoded by KPSP_03944 or KPSP_00671.
- (S)-3-Hydroxyoctanoyl-CoA + NAD+ => 3-Oxooctanoyl-CoA + H+ + NADH in the cytosol. 3-hydroxyacyl-CoA dehydrogenase (3-oxooctanoyl-CoA) (EC 1.1.1.211, 1.1.1.35), encoded by KPSP_03945 or KPSP_00672.
- 3-Oxooctanoyl-CoA + CoA => Acetyl-CoA + Hexanoyl-CoA (n-C6:0CoA) in the cytosol. Acetyl-CoA C-acyltransferase (hexanoyl-CoA) (r) (EC 2.3.1.9), encoded by KPSP_03944 or KPSP_00671.
- (S)-3-Hydroxydecanoyl-CoA + NAD+ => 3-Oxodecanoyl-CoA + H+ + NADH in the cytosol. 3-hydroxyacyl-CoA dehydrogenase (3-oxodecanoyl-CoA) (EC 1.1.1.211, 1.1.1.35), encoded by KPSP_03945 or KPSP_00672.
- 3-Oxodecanoyl-CoA + CoA => Acetyl-CoA + Octanoyl-CoA (n-C8:0CoA) in the cytosol. Acetyl-CoA C-acyltransferase (octanoyl-CoA) (r) (EC 2.3.1.16, 2.3.1.9), encoded by KPSP_00671 or KPSP_03944.
- (S)-3-Hydroxydodecanoyl-CoA + NAD+ => 3-Oxododecanoyl-CoA + H+ + NADH in the cytosol. 3-hydroxyacyl-CoA dehydrogenase (3-oxododecanoyl-CoA) (EC 1.1.1.211, 1.1.1.35), encoded by KPSP_03945 or KPSP_00672.
- 3-Oxododecanoyl-CoA + CoA => Acetyl-CoA + Decanoyl-CoA (n-C10:0CoA) in the cytosol. Acetyl-CoA C-acyltransferase (decanoyl-CoA) (r) (EC 2.3.1.9), encoded by KPSP_03944 or KPSP_00671.
- (S)-3-Hydroxytetradecanoyl-CoA + NAD+ => 3-Oxotetradecanoyl-CoA + H+ + NADH in the cytosol. 3-hydroxyacyl-CoA dehydrogenase (3-oxotetradecanoyl-CoA) (EC 1.1.1.211, 1.1.1.35), encoded by KPSP_03945 or KPSP_00672.
- 3-Oxotetradecanoyl-CoA + CoA => Acetyl-CoA + Dodecanoyl-CoA (n-C12:0CoA) in the cytosol. Acetyl-CoA C-acyltransferase (dodecanoyl-CoA) (r) (EC 2.3.1.16, 2.3.1.9), encoded by KPSP_00671 or KPSP_03944.
- (S)-3-Hydroxyhexadecanoyl-CoA + NAD+ => 3-Oxohexadecanoyl-CoA + H+ + NADH in the cytosol. 3-hydroxyacyl-CoA dehydrogenase (3-oxohexadecanoyl-CoA) (EC 1.1.1.211, 1.1.1.35), encoded by KPSP_00672 or KPSP_03945.
- 3-Oxohexadecanoyl-CoA + CoA => Acetyl-CoA + Tetradecanoyl-CoA (n-C14:0CoA) in the cytosol. Acetyl-CoA C-acyltransferase (tetradecanoyl-CoA) (r) (EC 2.3.1.155, 2.3.1.16, 2.3.1.9), encoded by KPSP_00671 or KPSP_03944.
- (S)-3-Hydroxyoctadecanoyl-CoA + NAD+ => 3-Oxooctadecanoyl-CoA + H+ + NADH in the cytosol. 3-hydroxyacyl-CoA dehydrogenase (3-oxooctadecanoyl-CoA) (EC 1.1.1.35), encoded by KPSP_03945 or KPSP_00672.
- 3-Oxooctadecanoyl-CoA + CoA => Acetyl-CoA + Palmitoyl-CoA (n-C16:0CoA) in the cytosol. Acetyl-CoA acyltransferase (hexadecanoyl-CoA), (r), encoded by KPSP_03944 or KPSP_00671.
- Hexadecenoyl-CoA (n-C16:1CoA) => Trans-Hexadec-2-enoyl-CoA in the cytosol. 3-cis-2-trans-enoyl-CoA isomerase (EC 5.3.3.8), encoded by KPSP_03945.
- Octadecenoyl-CoA (n-C18:1CoA) => Trans-Octadec-2-enoyl-CoA in the cytosol. 3-cis-2-trans-enoyl-CoA isomerase (EC 5.3.3.8), encoded by KPSP_03945.
- Tetradecenoyl-CoA (n-C14:1CoA) => Trans-Tetradec-2-enoyl-CoA in the cytosol. 3-cis-2-trans-enoyl-CoA isomerase (EC 5.3.3.8), encoded by KPSP_03945.

Genes: KPSP_00689, KPSP_02247, KPSP_02602, KPSP_02248, KPSP_04419, KPSP_03414, KPSP_03411, KPSP_00672, KPSP_03945, KPSP_03415, KPSP_00682, KPSP_00671, KPSP_03944, KPSP_04535, KPSP_04536, KPSP_03412